One subsystem of AGORA2 Enterococcus faecalis B3119, a genome-scale metabolic model of Enterococcus faecalis B3119, version 2.01: 3 reactions and 3 genes.

reaction | equation | compartment | EC | gene rule | PMID
Superoxide Dismutase | 2 H+ + 2 superoxide => Hydrogen peroxide + O2 | cytosol | 1.15.1.1 | SOW_RS20390 | -
hydrogen peroxide reductase (thioredoxin) | Hydrogen peroxide + Reduced thioredoxin => 2 H2O + Oxidized thioredoxin | cytosol | 1.11.1.7 | SOW_RS10160 | -
Hydrogen-Peroxide:Hydrogen-Peroxide Oxidoreductase Ec:1.11.1.6 | 2 Hydrogen peroxide => 2 H2O + O2 | cytosol | 1.11.1.6 | SOW_RS11075 | -

Subsystem: ROS detoxification